Exchange and demand reactions in an organism or community that the file does not name
Subsystem of iWZ663 (SophiaSantos/DesignOptimizationMicrobialCommunities), a genome-scale metabolic model of an organism or community that the file does not name. It holds 114 reactions.

Boundary reactions, extra Cellular, both ways: ASP; HEMEO; METALA; SER; THME; AD; ALAHIS; GLYASPL; GLYTYR; IDTOL; Q8; UREA; TRP; PROP; RGT; H2SO3; GLYASNL; COA; GLN; GUL; MLT; GLYLEU; O2; H2O; LALAGLY; CO2; NH3; ACP; SUCC; FRU; SPRMD; CDPETN; RHA; RIB; MYOI; FOR; 2KLG; LARAB; ARG; PHE; THDP; THF; TRE; ALA; FUM; LACTOSE; PTRSC; ALAGLN; DRIB; PROGLY; THY; GLU; TYR; URA; LEU; ASN; PRO; PYR; LYS; CELLOB; VAL; THJ; ALATHR; SOR; DMET; GN; ALALEU; SAM; 4HBZ; CYTS; HIS; SOT; PI; GL; MNT; BT; ALAASP; DHF; XUL; PQQ; THR; PNTO; NICA; ACAL; ETOL; ALAGLU; MAN; HCO3; GLYMET; GLYPROL; GLYGLUL; GL3P; PDXI; GLYCYS; CHIB; GLCUNT; GLY; FE2; GLYPHE; RAF; GLC; SLF; URATE; H; RIBFLAV; LAA; GAL; MET; GLYGLN; SME; ILE; CYS; HEME; MAL.